AGORA2 Staphylococcus aureus subsp aureus MN8: Aminosugar metabolism
Organism: Staphylococcus aureus subsp aureus MN8
13 reactions and 16 genes.

reaction | equation | compartment | EC | gene rule | PMID
ACNML: N-Acetylneuraminate lyase | N-acetylneuraminate → N-acetyl-D-mannosamine + Pyruvate | cytosol | 4.1.3.3 | HMPREF0769_RS03300 | -
AMANK: N-Acetyl-D-Mannosamine Kinase | N-acetyl-D-mannosamine + ATP → N-acetyl-D-mannosamine 6-phosphate(2-) + ADP + H+ | cytosol | 2.7.1.60 | HMPREF0769_RS03295 | -
AMANAPEr: N-acetylmannosamine 6-phosphate epimerase | N-acetyl-D-mannosamine 6-phosphate(2-) ⇌ N-acetyl-D-glucosamine 6-phosphate(2-) | cytosol | 5.1.3.9 | HMPREF0769_RS03285 | -
AGDC: N-Acetylglucosamine-6-Phosphate Deacetylase | N-acetyl-D-glucosamine 6-phosphate(2-) + H2O → Acetate + D-Glucosamine 6-phosphate | cytosol | 3.5.1.25 | HMPREF0769_RS01085 | -
G6PDA: Glucosamine-6-Phosphate Deaminase | D-Glucosamine 6-phosphate + H2O → D-Fructose 6-phosphate + Ammonium | cytosol | 3.5.99.6 | HMPREF0769_RS01940 | -
GF6PTA: Glutamine-Fructose-6-Phosphate Transaminase | D-Fructose 6-phosphate + L-glutamine → D-Glucosamine 6-phosphate + L-glutamate | cytosol | 2.6.1.16 | 548470.3.2185.peg | -
UAG2EMA: UDP-N-acetyl-D-glucosamine 2-epimerase (Hydrolysis) | H2O + UDP-N-acetyl-alpha-D-glucosamine(2-) ⇌ N-acetyl-D-mannosamine + H+ + UDP | cytosol | 3.2.1.183, 5.1.3.14, 5.1.3.7 | HMPREF0769_RS04045 or HMPREF0769_RS04090 or HMPREF0769_RS07815 | -
UAGDP: UDP-N-Acetylglucosamine Diphosphorylase | N-Acetyl-D-glucosamine 1-phosphate + H+ + UTP → Diphosphate + UDP-N-acetyl-alpha-D-glucosamine(2-) | cytosol | 2.7.7.23 | 548470.3.2793_5_4.peg | -
UAG2E: UDP-N-acetylglucosamine 2-epimerase | UDP-N-acetyl-alpha-D-glucosamine(2-) ⇌ UDP-N-acetyl-D-mannosamine | cytosol | 5.1.3.14 | HMPREF0769_RS04090 or HMPREF0769_RS07815 or HMPREF0769_RS04045 | -
UACMAMAT: beta-1,4-N-acetylmannosaminyltransferase | UDP-N-acetyl-D-mannosamine + Undecaprenyl diphospho N-acetyl-glucosamine ⇌ N-Acetyl-beta-D-mannosaminyl-1,4-N-acetyl-D- glucosaminyldiphosphoundecaprenol + H+ + UDP | cytosol | 2.4.1.187 | HMPREF0769_RS01590 | -
UACMAMO: UDP-N-acetyl-D-mannosamine oxidoreductase | H2O + 2 NAD+ + UDP-N-acetyl-D-mannosamine → 3 H+ + 2 NADH + UDP-N-acetyl-D-mannosaminouronate | cytosol | 1.1.1.336 | HMPREF0769_RS04050 | -
UAG4E: UDP-N-Acetylglucosamine 4-Epimerase | UDP-N-acetyl-alpha-D-glucosamine(2-) ⇌ UDP-N-acetyl-D-galactosamine(2-) | cytosol | 5.1.3.7 | HMPREF0769_RS04055 or HMPREF0769_RS04230 | -
UAGCVT_r: UDP-N-acetylglucosamine 1-carboxyvinyltransferase (EC 2.5.1.7) | Phosphoenolpyruvate + UDP-N-acetyl-alpha-D-glucosamine(2-) ⇌ phosphate + UDP-N-acetyl-3-O-(1-carboxyvinyl)-D-glucosamine | cytosol | 2.5.1.7 | HMPREF0769_RS07745 or HMPREF0769_RS07875 | -

Genes: HMPREF0769_RS03300, HMPREF0769_RS01085, HMPREF0769_RS03285, HMPREF0769_RS03295, HMPREF0769_RS01940, 548470.3.2185.peg, HMPREF0769_RS01590, HMPREF0769_RS04050, HMPREF0769_RS04090, HMPREF0769_RS07815, HMPREF0769_RS04045, HMPREF0769_RS04055, HMPREF0769_RS04230, HMPREF0769_RS07745, HMPREF0769_RS07875, 548470.3.2793_5_4.peg